Alternate Carbon Metabolism in Alcaligenes faecalis
Subsystem of KBase model GCF_000967305.2, a genome-scale metabolic model of Alcaligenes faecalis. It holds 3 reactions and 3 genes.
The model file names no subsystems; reactions are grouped by the subsystem or pathway that their identifiers have in BiGG, VMH, KEGG or MetaCyc, so a group may be only a fragment of its pathway.

reaction | equation | compartment | EC | gene rule | PMID
Glycolate oxidase | Glycolate + Ubiquinone-8 <-> Glyoxalate + Ubiquinol-8 | cytosol | - | glcD [UZ73_RS15235] and glcE [UZ73_RS15240] and glcF [UZ73_RS15245] | -
Glycolate oxidase | Glycolate + Menaquinone 8 -> Glyoxalate + Menaquinol 8 | cytosol | - | glcD [UZ73_RS15235] and glcE [UZ73_RS15240] and glcF [UZ73_RS15245] | -
Glycolate oxidase | Glycolate + 2-Demethylmenaquinone 8 -> Glyoxalate + 2-Demethylmenaquinol 8 | cytosol | - | glcF [UZ73_RS15245] and glcD [UZ73_RS15235] and glcE [UZ73_RS15240] | -

Genes: glcD, glcE, glcF